One subsystem of KBase model GCF_900093775.1, a genome-scale metabolic model of Bacillus glycinifermentans: 4 reactions and 7 genes.
The model file names no subsystems; reactions are grouped by the subsystem or pathway that their identifiers have in BiGG, VMH, KEGG or MetaCyc, so a group may be only a fragment of its pathway.

1. L-lysine carboxy-lyase (cadaverine-forming), EC 4.1.1.18
   L-Lysine + H+ -> CO2 + Cadaverine  (cytosol)
   Genes: BGLY_RS08465

2. 6-Amino-2-oxohexanoate cyclation
   2-Oxo-6-aminocaproate -> H2O + H+ + delta1-Piperideine-2-carboxylate  (cytosol)

3. L-Lysine 2,3-aminomutase, EC 5.4.3.2
   L-Lysine <-> L-beta-Lysine  (cytosol)
   Genes: BGLY_RS12620

4. Butanoyl-CoA:(acceptor) 2,3-oxidoreductase, EC 1.3.1.44, 1.3.8.1
   NADH + H+ + Crotonyl-CoA -> NAD + Butyryl-CoA  (cytosol)
   Genes: BGLY_RS11675 and BGLY_RS19175 and BGLY_RS21680 and BGLY_RS21685 and BGLY_RS02935

Genes: BGLY_RS08465, BGLY_RS12620, BGLY_RS11675, BGLY_RS19175, BGLY_RS21680, BGLY_RS21685, BGLY_RS02935

Subsystem: Lysine degradation